One subsystem of AGORA2 Escherichia coli KTE208, a genome-scale metabolic model of Escherichia coli KTE208, version 2.01: 6 reactions and 8 genes.

1. 4 hydroxybenzoate carboxy lyase phenol forming
   4-hydroxybenzoate + H+ ⇌ CO2 + Phenol  (cytosol)
   Genes: A15Q_RS01220
   MetaNetX MNXR7063

2. 4-Nitrophenyl phosphate phosphohydrolase, EC 3.1.3.1, 3.1.3.2, 3.1.3.41
   4-nitrophenyl phosphate(2-) + H2O → H+ + phosphate + 4-Hydroxynitrobenzene, p-Nitrophenol  (cytosol)
   Genes: (A15Q_RS21430 or WP_000814390.1) or WP_000114248.1
   MetaNetX MNXR6332

3. ATP:anthranilate N-adenylyltransferase
   anthranilate + ATP ⇌ N-Adenylylanthranilate + Diphosphate  (cytosol)
   Genes: A15Q_RS22585

4. 4-aminobenzoate,NADPH:oxygen oxidoreductase (1-hydroxylating, decarboxylating)
   4-Aminobenzoate + 2 H+ + NADPH + O2 → 4-Aminophenol + CO2 + H2O + NADP+  (cytosol)
   Genes: WP_001175460.1 or A15Q_RS00155

5. 4-aminobenzoate,NADH:oxygen oxidoreductase (1-hydroxylating, decarboxylating)
   4-Aminobenzoate + 2 H+ + NADH + O2 → 4-Aminophenol + CO2 + H2O + NAD+  (cytosol)
   Genes: WP_001175460.1 or A15Q_RS00155

6. Acylamide aminohydrolase, EC 3.5.1.4
   Benzamide + H2O → benzoate + Ammonium  (cytosol)
   Genes: A15Q_RS22210
   MetaNetX MNXR93869

Genes: A15Q_RS01220, A15Q_RS21430, WP_000814390.1, WP_000114248.1, A15Q_RS22585, WP_001175460.1, A15Q_RS00155, A15Q_RS22210

Subsystem: Aminobenzoate degradation